One subsystem of Path2Models BMID000000142049, a genome-scale metabolic model of Streptococcus equi subsp. zooepidemicus (strain MGCS10565): 10 reactions and 10 genes.
The model assigns no subsystems; reactions are grouped by the KEGG pathway of their KEGG reaction, so a group may be only a fragment of its pathway. Arrows are two-way because the pipeline did not curate directions.

1. D-Ribulose-5-phosphate 3-epimerase, EC 5.1.3.1
   D-xylulose 5-phosphate(2-) <-> D-ribulose 5-phosphate(2-)  (intracellular)
   Genes: Sez_0260

2. 3-dehydro-L-gulonate-6-phosphate carboxy-lyase, EC 4.1.1.85
   H(+) + 3-dehydro-L-gulonate 6-phosphate <-> L-xylulose 5-phosphate(2-) + CO(2)  (intracellular)
   Genes: Sez_0171

3. L-ribulose-5-phosphate 3-epimerase, EC 5.-.-.-, 5.1.3.1, 5.1.3.22
   L-xylulose 5-phosphate(2-) <-> L-ribulose 5-phosphate(2-)  (intracellular)
   Genes: Sez_0172

4. L-ribulose-5-phosphate 4-epimerase, EC 5.1.3.4
   D-xylulose 5-phosphate(2-) <-> L-ribulose 5-phosphate(2-)  (intracellular)
   Genes: Sez_0173

5. beta-D-glucuronoside glucuronosohydrolase, EC 3.2.1.31
   acceptor beta-D-glucuronoside + H2O <-> D-glucopyranuronate + a primary alcohol  (intracellular)
   Genes: Sez_0686

6. D-glucuronate aldose-ketose-isomerase, EC 5.3.1.12
   D-glucopyranuronate <-> D-fructuronate  (intracellular)
   Genes: Sez_0689

7. UTP:alpha-D-glucose-1-phosphate uridylyltransferase, EC 2.7.7.9
   H(+) + diphosphate(3-) + UDP-D-glucose(2-) <-> H(+) + UTP (3-) + alpha-D-glucose 1-phosphate(2-)  (intracellular)
   Genes: Sez_0201 or Sez_0216

8. UDP-glucose:NAD+ 6-oxidoreductase, EC 1.1.1.22
   H2O + UDP-D-glucose(2-) + 2 NAD(+) <-> 3 H(+) + 2 NADH(2-) + UDP-alpha-D-glucuronate(3-)  (intracellular)
   Genes: Sez_0200

9. D-mannonate hydro-lyase, EC 4.2.1.8
   H2O + 2-dehydro-3-deoxy-D-gluconate <-> D-mannonate  (intracellular)
   Genes: Sez_0690

10. D-Galacturonate aldose-ketose-isomerase, EC 5.3.1.12
   D-Tagaturonate <-> alpha-D-galacturonate  (intracellular)
   Genes: Sez_0689

Subsystem: Pentose and glucuronate interconversions